Pathway: Biosynthesis of cofactors - Pectobacterium polaris (part 1 of 2)
KEGG pathway ppoa01240
Organism: Pectobacterium polaris (Prokaryotes > Bacteria > Enterobacteria > Pectobacterium)
The steps and any description are KEGG's general ones. This genome's genes are matched to them by orthology.
Only part of this genome's gene assignments is listed here.
Class: Pathway map

Heme biosynthesis, plants and bacteria, glutamate => heme (module M00121, complete in this genome)
1. L-Glutamate => L-Glutamyl-tRNA(Glu). tRNA(Glu) + L-Glutamate + ATP <=> L-Glutamyl-tRNA(Glu) + Diphosphate + AMP (R05578, EC 6.1.1.17). Catalysed by glutamyl-tRNA synthetase: BJK05_10630.
2. L-Glutamyl-tRNA(Glu) => (S)-4-Amino-5-oxopentanoate. L-Glutamyl-tRNA(Glu) + NADPH + H+ <=> (S)-4-Amino-5-oxopentanoate + tRNA(Glu) + NADP+ (R04109, EC 1.2.1.70). Catalysed by glutamyl-tRNA reductase: BJK05_05545.
3. (S)-4-Amino-5-oxopentanoate => 5-Aminolevulinate. 5-Aminolevulinate <=> (S)-4-Amino-5-oxopentanoate (R02272, EC 5.4.3.8). Catalysed by glutamate-1-semialdehyde 2,1-aminomutase: BJK05_10730.
4. 5-Aminolevulinate => Porphobilinogen. 2 5-Aminolevulinate <=> Porphobilinogen + 2 H2O (R00036, EC 4.2.1.24). Catalysed by porphobilinogen synthase: BJK05_17540.
5. Porphobilinogen => Hydroxymethylbilane. 4 Porphobilinogen + H2O <=> Hydroxymethylbilane + 4 Ammonia (R00084, EC 2.5.1.61). Catalysed by hydroxymethylbilane synthase: BJK05_14910.
6. Hydroxymethylbilane => Uroporphyrinogen III. Hydroxymethylbilane <=> Uroporphyrinogen III + H2O (R03165, EC 4.2.1.75). Catalysed by uroporphyrinogen-III synthase: BJK05_14915.
7. Uroporphyrinogen III => Coproporphyrinogen III. Uroporphyrinogen III <=> Coproporphyrinogen III + 4 CO2 (R03197, EC 4.1.1.37). Catalysed by uroporphyrinogen decarboxylase: BJK05_17755.
8. Coproporphyrinogen III => Protoporphyrinogen IX. Coproporphyrinogen III + Oxygen <=> Protoporphyrinogen IX + 2 CO2 + 2 H2O (R03220, EC 1.3.3.3). Catalysed by coproporphyrinogen III oxidase: BJK05_20765. Alternatively: Coproporphyrinogen III + 2 S-Adenosyl-L-methionine <=> Protoporphyrinogen IX + 2 CO2 + 2 L-Methionine + 2 5'-Deoxyadenosine (R06895, EC 1.3.98.3). Catalysed by oxygen-independent coproporphyrinogen III oxidase: BJK05_16645.
9. Protoporphyrinogen IX => Protoporphyrin. Protoporphyrinogen IX + 3 Quinone <=> Protoporphyrin + 3 Hydroquinone (R09489, EC 1.3.5.3). Catalysed by menaquinone-dependent protoporphyrinogen oxidase: BJK05_17585.
10. Protoporphyrin => Heme. Protoporphyrin + Fe2+ <=> Heme + 2 H+ (R00310, EC 4.98.1.1). Catalysed by protoporphyrin/coproporphyrin ferrochelatase: BJK05_00635.

Pimeloyl-ACP biosynthesis, BioC-BioH pathway, malonyl-ACP => pimeloyl-ACP (module M00572, complete in this genome)
1. Malonyl-[acyl-carrier protein] => Malonyl-[acp] methyl ester. S-Adenosyl-L-methionine + Malonyl-[acyl-carrier protein] <=> S-Adenosyl-L-homocysteine + Malonyl-[acp] methyl ester (R09543, EC 2.1.1.197). Catalysed by malonyl-CoA O-methyltransferase: BJK05_02665.
2. Malonyl-[acp] methyl ester => 3-Ketoglutaryl-[acp] methyl ester. Malonyl-[acp] methyl ester + Malonyl-[acyl-carrier protein] <=> 3-Ketoglutaryl-[acp] methyl ester + CO2 + Acyl-carrier protein (R10115, EC 2.3.1.179, 2.3.1.41). Catalysed by 3-oxoacyl-[acyl-carrier-protein] synthase I: BJK05_09255, BJK05_16355; 3-oxoacyl-[acyl-carrier-protein] synthase II: BJK05_05340, BJK05_07805, BJK05_16340.
3. 3-Ketoglutaryl-[acp] methyl ester => 3-Hydroxyglutaryl-[acp] methyl ester. 3-Ketoglutaryl-[acp] methyl ester + NADPH + H+ <=> 3-Hydroxyglutaryl-[acp] methyl ester + NADP+ (R10116, EC 1.1.1.100). Catalysed by 3-oxoacyl-[acyl-carrier protein] reductase: fabG (BJK05_07815), BJK05_12730, BJK05_16345.
4. 3-Hydroxyglutaryl-[acp] methyl ester => Enoylglutaryl-[acp] methyl ester. 3-Hydroxyglutaryl-[acp] methyl ester <=> Enoylglutaryl-[acp] methyl ester + H2O (R10117, EC 4.2.1.59). Catalysed by 3-hydroxyacyl-[acyl-carrier-protein] dehydratase: BJK05_21855.
5. Enoylglutaryl-[acp] methyl ester => Glutaryl-[acp] methyl ester. Enoylglutaryl-[acp] methyl ester + NADPH + H+ <=> Glutaryl-[acp] methyl ester + NADP+ (R10118, EC 1.3.1.10). Catalysed by enoyl-[acyl-carrier protein] reductase I: BJK05_06570.
6. Glutaryl-[acp] methyl ester => 3-Ketopimeloyl-[acp] methyl ester. Glutaryl-[acp] methyl ester + Malonyl-[acyl-carrier protein] <=> 3-Ketopimeloyl-[acp] methyl ester + CO2 + Acyl-carrier protein (R10119, EC 2.3.1.179, 2.3.1.41). Catalysed by 3-oxoacyl-[acyl-carrier-protein] synthase I: BJK05_09255, BJK05_16355; 3-oxoacyl-[acyl-carrier-protein] synthase II: BJK05_05340, BJK05_07805, BJK05_16340.
7. 3-Ketopimeloyl-[acp] methyl ester => 3-Hydroxypimeloyl-[acp] methyl ester. 3-Ketopimeloyl-[acp] methyl ester + NADPH + H+ <=> 3-Hydroxypimeloyl-[acp] methyl ester + NADP+ (R10120, EC 1.1.1.100). Catalysed by 3-oxoacyl-[acyl-carrier protein] reductase: fabG, BJK05_12730, BJK05_16345.
8. 3-Hydroxypimeloyl-[acp] methyl ester => Enoylpimeloyl-[acp] methyl ester. 3-Hydroxypimeloyl-[acp] methyl ester <=> Enoylpimeloyl-[acp] methyl ester + H2O (R10121, EC 4.2.1.59). Catalysed by 3-hydroxyacyl-[acyl-carrier-protein] dehydratase: BJK05_21855.
9. Enoylpimeloyl-[acp] methyl ester => Pimeloyl-[acyl-carrier protein] methyl ester. Enoylpimeloyl-[acp] methyl ester + NADPH + H+ <=> Pimeloyl-[acyl-carrier protein] methyl ester + NADP+ (R10122, EC 1.3.1.10). Catalysed by enoyl-[acyl-carrier protein] reductase I: BJK05_06570.
10. Pimeloyl-[acyl-carrier protein] methyl ester => Pimeloyl-[acyl-carrier protein]. Pimeloyl-[acyl-carrier protein] methyl ester + H2O <=> Pimeloyl-[acyl-carrier protein] + Methanol (R09725, EC 3.1.1.85). Catalysed by pimeloyl-[acyl-carrier protein] methyl ester esterase: BJK05_14615.

Riboflavin biosynthesis, plants and bacteria, GTP => riboflavin/FMN/FAD (module M00125, complete in this genome)
1. GTP => 2,5-Diamino-6-(5-phospho-D-ribosylamino)pyrimidin-4(3H)-one. GTP + 4 H2O <=> Formate + 2,5-Diamino-6-(5-phospho-D-ribosylamino)pyrimidin-4(3H)-one + 2 Orthophosphate (R00425, EC 3.5.4.25). Catalysed by GTP cyclohydrolase II: BJK05_06720.
2. 2,5-Diamino-6-(5-phospho-D-ribosylamino)pyrimidin-4(3H)-one => 5-Amino-6-(5'-phosphoribosylamino)uracil. 2,5-Diamino-6-(5-phospho-D-ribosylamino)pyrimidin-4(3H)-one + H2O <=> 5-Amino-6-(5'-phosphoribosylamino)uracil + Ammonia (R03459, EC 3.5.4.26). Catalysed by diaminohydroxyphosphoribosylaminopyrimidine deaminase / 5-amino-6-(5-phosphoribosylamino)uracil reductase: BJK05_00355.
3. 5-Amino-6-(5'-phosphoribosylamino)uracil => 5-Amino-6-(5'-phospho-D-ribitylamino)uracil. 5-Amino-6-(5'-phospho-D-ribitylamino)uracil + NADP+ <=> 5-Amino-6-(5'-phosphoribosylamino)uracil + NADPH + H+ (R03458, EC 1.1.1.193). Catalysed by diaminohydroxyphosphoribosylaminopyrimidine deaminase / 5-amino-6-(5-phosphoribosylamino)uracil reductase: BJK05_00355.
4. 5-Amino-6-(5'-phospho-D-ribitylamino)uracil => 5-Amino-6-(1-D-ribitylamino)uracil. 5-Amino-6-(5'-phospho-D-ribitylamino)uracil + H2O <=> 5-Amino-6-(1-D-ribitylamino)uracil + Orthophosphate (R07280, EC 3.1.3.104). Catalysed by FMN hydrolase / 5-amino-6-(5-phospho-D-ribitylamino)uracil phosphatase: BJK05_14870.
5. New starting compound: D-Ribulose 5-phosphate => L-3,4-Dihydroxybutan-2-one 4-phosphate. D-Ribulose 5-phosphate <=> L-3,4-Dihydroxybutan-2-one 4-phosphate + Formate (R07281, EC 4.1.99.12). Catalysed by 3,4-dihydroxy 2-butanone 4-phosphate synthase: BJK05_20885.
6. 5-Amino-6-(1-D-ribitylamino)uracil + L-3,4-Dihydroxybutan-2-one 4-phosphate => 6,7-Dimethyl-8-(D-ribityl)lumazine. 5-Amino-6-(1-D-ribitylamino)uracil + L-3,4-Dihydroxybutan-2-one 4-phosphate <=> 6,7-Dimethyl-8-(D-ribityl)lumazine + 2 H2O + Orthophosphate (R04457, EC 2.5.1.78). Catalysed by 6,7-dimethyl-8-ribityllumazine synthase: BJK05_00360.
7. 6,7-Dimethyl-8-(D-ribityl)lumazine => Riboflavin. 2 6,7-Dimethyl-8-(D-ribityl)lumazine <=> Riboflavin + 5-Amino-6-(1-D-ribitylamino)uracil (R00066, EC 2.5.1.9). Catalysed by riboflavin synthase: BJK05_06820.
8. Riboflavin => FMN. ATP + Riboflavin <=> ADP + FMN (R00549, EC 2.7.1.26). Catalysed by riboflavin kinase / FMN adenylyltransferase: BJK05_13315.
9. FMN => FAD. ATP + FMN <=> Diphosphate + FAD (R00161, EC 2.7.7.2). Catalysed by riboflavin kinase / FMN adenylyltransferase: BJK05_13315.

Menaquinone biosynthesis, chorismate (+ polyprenyl-PP) => menaquinol (module M00116, complete in this genome)
1. Chorismate <=> Isochorismate (R01717, EC 5.4.4.2). Catalysed by menaquinone-specific isochorismate synthase: BJK05_00790.
2. Isochorismate => 2-Succinyl-5-enolpyruvyl-6-hydroxy-3-cyclohexene-1-carboxylate. Isochorismate + 2-Oxoglutarate <=> 2-Succinyl-5-enolpyruvyl-6-hydroxy-3-cyclohexene-1-carboxylate + CO2 (R08165, EC 2.2.1.9). Catalysed by 2-succinyl-5-enolpyruvyl-6-hydroxy-3-cyclohexene-1-carboxylate synthase: BJK05_00795.
3. 2-Succinyl-5-enolpyruvyl-6-hydroxy-3-cyclohexene-1-carboxylate => (1R,6R)-6-Hydroxy-2-succinylcyclohexa-2,4-diene-1-carboxylate. 2-Succinyl-5-enolpyruvyl-6-hydroxy-3-cyclohexene-1-carboxylate <=> (1R,6R)-6-Hydroxy-2-succinylcyclohexa-2,4-diene-1-carboxylate + Pyruvate (R08166, EC 4.2.99.20). Catalysed by 2-succinyl-6-hydroxy-2,4-cyclohexadiene-1-carboxylate synthase: BJK05_00800.
4. (1R,6R)-6-Hydroxy-2-succinylcyclohexa-2,4-diene-1-carboxylate => 2-Succinylbenzoate. 2-Succinylbenzoate + H2O <=> (1R,6R)-6-Hydroxy-2-succinylcyclohexa-2,4-diene-1-carboxylate (R04031, EC 4.2.1.113). Catalysed by o-succinylbenzoate synthase: BJK05_00810, BJK05_06130.
5. 2-Succinylbenzoate => 2-Succinylbenzoyl-CoA. ATP + 2-Succinylbenzoate + CoA <=> AMP + Diphosphate + 2-Succinylbenzoyl-CoA (R04030, EC 6.2.1.26). Catalysed by o-succinylbenzoate---CoA ligase: BJK05_00815.
6. 2-Succinylbenzoyl-CoA => 1,4-Dihydroxy-2-naphthoyl-CoA. 2-Succinylbenzoyl-CoA <=> 1,4-Dihydroxy-2-naphthoyl-CoA + H2O (R07263, EC 4.1.3.36). Catalysed by naphthoate synthase: BJK05_00805.
7. 1,4-Dihydroxy-2-naphthoyl-CoA => 1,4-Dihydroxy-2-naphthoate. 1,4-Dihydroxy-2-naphthoyl-CoA + H2O <=> 1,4-Dihydroxy-2-naphthoate + CoA (R07262, EC 3.1.2.28). Catalysed by 1,4-dihydroxy-2-naphthoyl-CoA hydrolase: BJK05_07570.
8. 1,4-Dihydroxy-2-naphthoate + all-trans-Polyprenyl diphosphate => Demethylmenaquinol. all-trans-Polyprenyl diphosphate + 1,4-Dihydroxy-2-naphthoate <=> Demethylmenaquinol + Diphosphate + CO2 (R10757, EC 2.5.1.74). Catalysed by 1,4-dihydroxy-2-naphthoate polyprenyltransferase: BJK05_15365.
9. Demethylmenaquinol => Menaquinol. Demethylmenaquinol + S-Adenosyl-L-methionine <=> Menaquinol + S-Adenosyl-L-homocysteine (R09736, EC 2.1.1.163). Catalysed by demethylmenaquinone methyltransferase / 2-methoxy-6-polyprenyl-1,4-benzoquinol methylase: BJK05_17505.

Ubiquinone biosynthesis, prokaryotes, chorismate (+ polyprenyl-PP) => ubiquinol (module M00117, complete in this genome)
1. Chorismate <=> 4-Hydroxybenzoate. 4-Hydroxybenzoate + Pyruvate <=> Chorismate (R01302, EC 4.1.3.40). Catalysed by chorismate lyase: BJK05_19540.
2. 4-Hydroxybenzoate + all-trans-Polyprenyl diphosphate => 4-Hydroxy-3-polyprenylbenzoate. all-trans-Polyprenyl diphosphate + 4-Hydroxybenzoate <=> 4-Hydroxy-3-polyprenylbenzoate + Diphosphate (R05000, EC 2.5.1.39). Catalysed by 4-hydroxybenzoate polyprenyltransferase: BJK05_19545.
3. 4-Hydroxy-3-polyprenylbenzoate => 2-Polyprenylphenol. 2-Polyprenylphenol + CO2 <=> 4-Hydroxy-3-polyprenylbenzoate (R04985, EC 4.1.1.98). Catalysed by 4-hydroxy-3-polyprenylbenzoate decarboxylase: BJK05_17550; flavin prenyltransferase: BJK05_09190.
4. 2-Polyprenylphenol => 2-Polyprenyl-6-hydroxyphenol. 2-Polyprenylphenol + NADPH + H+ + Oxygen <=> 2-Polyprenyl-6-hydroxyphenol + NADP+ + H2O (R08768, EC 1.14.13.240). Catalysed by 2-polyprenylphenol 6-hydroxylase: BJK05_19270.
5. 2-Polyprenyl-6-hydroxyphenol => 2-Polyprenyl-6-methoxyphenol. 2-Polyprenyl-6-hydroxyphenol + S-Adenosyl-L-methionine <=> 2-Polyprenyl-6-methoxyphenol + S-Adenosyl-L-homocysteine (R08769, EC 2.1.1.222). Catalysed by 2-polyprenyl-6-hydroxyphenyl methylase / 3-demethylubiquinone-9 3-methyltransferase: BJK05_00760.
6. 2-Polyprenyl-6-methoxyphenol => 2-Methoxy-6-all-trans-polyprenyl-1,4-benzoquinol. 2-Polyprenyl-6-methoxyphenol + Oxygen <=> 2-Methoxy-6-all-trans-polyprenyl-1,4-benzoquinol + H2O (R12658, EC 1.14.13.-). Catalysed by 2-octaprenyl-6-methoxyphenol hydroxylase: BJK05_19275.
7. 2-Methoxy-6-all-trans-polyprenyl-1,4-benzoquinol => 5-Methoxy-2-methyl-3-(all-trans-polyprenyl)benzene-1,4-diol. S-Adenosyl-L-methionine + 2-Methoxy-6-all-trans-polyprenyl-1,4-benzoquinol <=> S-Adenosyl-L-homocysteine + 5-Methoxy-2-methyl-3-(all-trans-polyprenyl)benzene-1,4-diol (R09737, EC 2.1.1.201). Catalysed by demethylmenaquinone methyltransferase / 2-methoxy-6-polyprenyl-1,4-benzoquinol methylase: BJK05_17505.
8. 5-Methoxy-2-methyl-3-(all-trans-polyprenyl)benzene-1,4-diol => 3-Demethylubiquinol. 5-Methoxy-2-methyl-3-(all-trans-polyprenyl)benzene-1,4-diol + Reduced acceptor + Oxygen <=> 3-Demethylubiquinol + Acceptor + H2O (R12067, EC 1.14.99.60). Catalysed by 3-demethoxyubiquinol 3-hydroxylase: ubiF (BJK05_01160).
9. 3-Demethylubiquinol => Ubiquinol. S-Adenosyl-L-methionine + 3-Demethylubiquinol <=> S-Adenosyl-L-homocysteine + Ubiquinol (R12657, EC 2.1.1.64). Catalysed by 2-polyprenyl-6-hydroxyphenyl methylase / 3-demethylubiquinone-9 3-methyltransferase: BJK05_00760.

Tetrahydrofolate biosynthesis, GTP => THF (module M00126, complete in this genome)
1. GTP => Formamidopyrimidine nucleoside triphosphate. GTP + H2O <=> Formamidopyrimidine nucleoside triphosphate (R00428, EC 3.5.4.16). Catalysed by GTP cyclohydrolase IA: BJK05_03380.
2. Formamidopyrimidine nucleoside triphosphate => 2,5-Diaminopyrimidine nucleoside triphosphate. Formamidopyrimidine nucleoside triphosphate + H2O <=> 2,5-Diaminopyrimidine nucleoside triphosphate + Formate (R05046, EC 3.5.4.16). Catalysed by GTP cyclohydrolase IA: BJK05_03380.
3. 2,5-Diaminopyrimidine nucleoside triphosphate <=> 2,5-Diamino-6-(5'-triphosphoryl-3',4'-trihydroxy-2'-oxopentyl)-amino-4-oxopyrimidine (R05048, EC 3.5.4.16). Catalysed by GTP cyclohydrolase IA: BJK05_03380.
4. 2,5-Diamino-6-(5'-triphosphoryl-3',4'-trihydroxy-2'-oxopentyl)-amino-4-oxopyrimidine => 7,8-Dihydroneopterin 3'-triphosphate. 7,8-Dihydroneopterin 3'-triphosphate + H2O <=> 2,5-Diamino-6-(5'-triphosphoryl-3',4'-trihydroxy-2'-oxopentyl)-amino-4-oxopyrimidine (R04639, EC 3.5.4.16). Catalysed by GTP cyclohydrolase IA: BJK05_03380.
5. 7,8-Dihydroneopterin 3'-triphosphate => Dihydroneopterin phosphate. 7,8-Dihydroneopterin 3'-triphosphate + H2O <=> Dihydroneopterin phosphate + Diphosphate (R04638, EC 3.6.1.67). Catalysed by dihydroneopterin triphosphate diphosphatase: BJK05_04130.
6. Dihydroneopterin phosphate => 7,8-Dihydroneopterin. Reaction R04621.
* Alternative to steps 5-6: 7,8-Dihydroneopterin 3'-triphosphate => 7,8-Dihydroneopterin. 7,8-Dihydroneopterin 3'-triphosphate + 3 H2O <=> 7,8-Dihydroneopterin + 3 Orthophosphate (R04620, EC 3.1.3.1). Catalysed by alkaline phosphatase: BJK05_14605.
7. 7,8-Dihydroneopterin => 6-(Hydroxymethyl)-7,8-dihydropterin. 7,8-Dihydroneopterin <=> Glycolaldehyde + 6-(Hydroxymethyl)-7,8-dihydropterin (R03504, EC 4.1.2.25). Catalysed by 7,8-dihydroneopterin aldolase/epimerase/oxygenase: folB (BJK05_12055).
8. 6-(Hydroxymethyl)-7,8-dihydropterin => 6-Hydroxymethyl-7,8-dihydropterin diphosphate. ATP + 6-(Hydroxymethyl)-7,8-dihydropterin <=> AMP + 6-Hydroxymethyl-7,8-dihydropterin diphosphate (R03503, EC 2.7.6.3). Catalysed by 2-amino-4-hydroxy-6-hydroxymethyldihydropteridine diphosphokinase: BJK05_10805.
9. From the product of step 7: 6-(Hydroxymethyl)-7,8-dihydropterin => Dihydropteroate. 6-(Hydroxymethyl)-7,8-dihydropterin + 4-Aminobenzoate <=> Dihydropteroate + H2O (R03066, EC 2.5.1.15). Catalysed by dihydropteroate synthase: BJK05_19850.
10. From the product of step 8: 6-Hydroxymethyl-7,8-dihydropterin diphosphate => Dihydropteroate. 6-Hydroxymethyl-7,8-dihydropterin diphosphate + 4-Aminobenzoate <=> Diphosphate + Dihydropteroate (R03067, EC 2.5.1.15). Catalysed by dihydropteroate synthase: BJK05_19850.
11. Dihydropteroate => Dihydrofolate. ATP + Dihydropteroate + L-Glutamate <=> ADP + Orthophosphate + Dihydrofolate (R02237, EC 6.3.2.12, 6.3.2.17). Catalysed by dihydrofolate synthase / folylpolyglutamate synthase: BJK05_09210.
12. Dihydrofolate <=> Tetrahydrofolate. Tetrahydrofolate + NAD+ <=> Dihydrofolate + NADH + H+ (R00936, EC 1.5.1.3). Catalysed by dihydrofolate reductase: folA (BJK05_13250). Alternatively: Tetrahydrofolate + NADP+ <=> Dihydrofolate + NADPH + H+ (R00939, EC 1.5.1.3). Catalysed by dihydrofolate reductase: folA.

Thiamine biosynthesis, prokaryotes, AIR (+ DXP/tyrosine) => TMP/TPP (module M00127, complete in this genome)
1. Sulfur-carrier protein => Adenylyl-[sulfur-carrier protein]. Sulfur-carrier protein + ATP <=> Adenylyl-[sulfur-carrier protein] + Diphosphate (R07459, EC 2.7.7.73). Catalysed by sulfur carrier protein ThiS adenylyltransferase: BJK05_17730.
2. Adenylyl-[sulfur-carrier protein] => Thiocarboxy-[sulfur-carrier protein]. [Enzyme]-S-sulfanylcysteine + Adenylyl-[sulfur-carrier protein] + Reduced acceptor <=> AMP + Thiocarboxy-[sulfur-carrier protein] + [Enzyme]-cysteine + Acceptor (R07461, EC 2.8.1.4). Catalysed by tRNA uracil 4-sulfurtransferase: BJK05_00395.
3. New starting compound: L-Tyrosine => Iminoglycine. L-Tyrosine + S-Adenosyl-L-methionine + Reduced acceptor <=> Iminoglycine + 4-Cresol + 5'-Deoxyadenosine + L-Methionine + Acceptor (R10246, EC 4.1.99.19). Catalysed by 2-iminoacetate synthase: BJK05_17715.
4. 1-Deoxy-D-xylulose 5-phosphate + Iminoglycine + Thiocarboxy-[sulfur-carrier protein] => 2-[(2R,5Z)-2-Carboxy-4-methylthiazol-5(2H)-ylidene]ethyl phosphate. 1-Deoxy-D-xylulose 5-phosphate + Iminoglycine + Thiocarboxy-[sulfur-carrier protein] <=> 2-[(2R,5Z)-2-Carboxy-4-methylthiazol-5(2H)-ylidene]ethyl phosphate + Sulfur-carrier protein + 2 H2O (R10247, EC 2.8.1.10). Catalysed by thiazole synthase: BJK05_17720.
5. 2-[(2R,5Z)-2-Carboxy-4-methylthiazol-5(2H)-ylidene]ethyl phosphate => 2-(2-Carboxy-4-methylthiazol-5-yl)ethyl phosphate. Reaction R09977.
6. New starting compound: Aminoimidazole ribotide => 4-Amino-2-methyl-5-(phosphooxymethyl)pyrimidine. Aminoimidazole ribotide + S-Adenosyl-L-methionine <=> 4-Amino-2-methyl-5-(phosphooxymethyl)pyrimidine + 5'-Deoxyadenosine + L-Methionine + Formate + CO (R03472, EC 4.1.99.17). Catalysed by phosphomethylpyrimidine synthase: BJK05_17740.
7. 4-Amino-2-methyl-5-(phosphooxymethyl)pyrimidine => 4-Amino-5-hydroxymethyl-2-methylpyrimidine diphosphate. ATP + 4-Amino-2-methyl-5-(phosphooxymethyl)pyrimidine <=> ADP + 4-Amino-5-hydroxymethyl-2-methylpyrimidine diphosphate (R04509, EC 2.7.4.7). Catalysed by hydroxymethylpyrimidine/phosphomethylpyrimidine kinase: BJK05_10055.
8. 4-Amino-5-hydroxymethyl-2-methylpyrimidine diphosphate + 2-(2-Carboxy-4-methylthiazol-5-yl)ethyl phosphate => Thiamin monophosphate. 4-Amino-5-hydroxymethyl-2-methylpyrimidine diphosphate + 2-(2-Carboxy-4-methylthiazol-5-yl)ethyl phosphate <=> Thiamin monophosphate + Diphosphate + CO2 (R10712, EC 2.5.1.3). Catalysed by thiamine-phosphate pyrophosphorylase: BJK05_17735.
9. Thiamin monophosphate => Thiamin diphosphate. ATP + Thiamin monophosphate <=> ADP + Thiamin diphosphate (R00617, EC 2.7.4.16). Catalysed by thiamine-monophosphate kinase: BJK05_00370.

Siroheme biosynthesis, glutamyl-tRNA => siroheme (module M00846, complete in this genome)
1. L-Glutamyl-tRNA(Glu) => (S)-4-Amino-5-oxopentanoate. Reaction R04109 (BJK05_05545), as in step 2 of module M00121.
2. (S)-4-Amino-5-oxopentanoate => 5-Aminolevulinate. Reaction R02272 (BJK05_10730), as in step 3 of module M00121.
3. 5-Aminolevulinate => Porphobilinogen. Reaction R00036 (BJK05_17540), as in step 4 of module M00121.
4. Porphobilinogen => Hydroxymethylbilane. Reaction R00084 (BJK05_14910), as in step 5 of module M00121.
5. Hydroxymethylbilane => Uroporphyrinogen III. Reaction R03165 (BJK05_14915), as in step 6 of module M00121.
6. Uroporphyrinogen III => Precorrin 2. 2 S-Adenosyl-L-methionine + Uroporphyrinogen III <=> 2 S-Adenosyl-L-homocysteine + Precorrin 2 (R03194, EC 2.1.1.107). Catalysed by uroporphyrin-III C-methyltransferase / precorrin-2 dehydrogenase / sirohydrochlorin ferrochelatase: BJK05_11805, BJK05_14375; uroporphyrin-III C-methyltransferase: BJK05_08885; uroporphyrin-III C-methyltransferase: BJK05_14920.
7. Precorrin 2 => Sirohydrochlorin. Precorrin 2 + NAD+ <=> Sirohydrochlorin + NADH + H+ (R03947, EC 1.3.1.76). Catalysed by uroporphyrin-III C-methyltransferase / precorrin-2 dehydrogenase / sirohydrochlorin ferrochelatase: BJK05_11805, BJK05_14375.
8. Sirohydrochlorin => Siroheme. Siroheme + 2 H+ <=> Fe2+ + Sirohydrochlorin (R02864, EC 4.99.1.4). Catalysed by uroporphyrin-III C-methyltransferase / precorrin-2 dehydrogenase / sirohydrochlorin ferrochelatase: BJK05_11805, BJK05_14375.

Pyridoxal phosphate biosynthesis, erythrose-4P => pyridoxal-P (module M00124, complete in this genome)
1. D-Erythrose 4-phosphate <=> 4-Phospho-D-erythronate. D-Erythrose 4-phosphate + NAD+ + H2O <=> 4-Phospho-D-erythronate + NADH + H+ (R01825, EC 1.2.1.72). Catalysed by D-erythrose 4-phosphate dehydrogenase: BJK05_13490.
